A_putredinis (behzadk/ParaGEM): Histidine metabolism
Organism: an organism or community that the file does not name
5 reactions and 4 genes.
The model file names no subsystems; reactions are grouped by the subsystem or pathway that their identifiers have in BiGG, VMH, KEGG or MetaCyc, so a group may be only a fragment of its pathway.

reaction | equation | compartment | EC | gene rule | PMID
HISDr: Histidase r | L-Histidine → Ammonium + Urocanate | cytosol | 4.3.1.3 | EDS02381_1 | -
URCN: Urocanase | H2O + Urocanate → 4-Imidazolone-5-propanoate | cytosol | 4.2.1.49 | EDS02380_1 | -
IZPN: Imidazolonepropionase | H2O + 4-Imidazolone-5-propanoate → H+ + N-Formimidoyl-L-glutamate | cytosol | 3.5.2.7 | EDS02382_1 | -
NFORGLUAH: N-Formyl-L-glutamate amidohydrolase | H2O + N-Formyl-L-glutamate → Formate + L-Glutamate + 2 H+ | cytosol | 3.5.1.68 | - | -
PRPPS: Phosphoribosylpyrophosphate synthetase | ATP + Alpha-D-Ribose 5-phosphate ⇌ AMP + H+ + 5-Phospho-alpha-D-ribose 1-diphosphate | cytosol | 2.7.6.1 | EDS04300_1 | -

Genes: EDS02381_1, EDS02382_1, EDS04300_1, EDS02380_1